# Metabolic pathways - Coprinopsis cinerea (gray shag) (part 5 of 9)
KEGG pathway cci01100
Organism: Coprinopsis cinerea (gray shag) (Eukaryotes > Fungi > Basidiomycetes > Agaricomycetes)
Genes are placed on KEGG's reference pathway by orthology. The organism may not use every step.

beta-Oxidation, peroxisome, VLCFA (module M00861, partly present)
Step 5: New starting compound: (6Z,9Z,12Z,15Z,18Z)-Tetracosapentaenoyl-CoA => (2E,6Z,9Z,12Z,15Z,18Z)-Tetracosahexaenoyl-CoA. (6Z,9Z,12Z,15Z,18Z)-Tetracosapentaenoyl-CoA + Oxygen <=> (2E,6Z,9Z,12Z,15Z,18Z)-Tetracosahexaenoyl-CoA + Hydrogen peroxide (R07950, EC 1.3.3.6). Catalysed by acyl-CoA oxidase: CC1G_06470, CC1G_15249.
Step 6: (2E,6Z,9Z,12Z,15Z,18Z)-Tetracosahexaenoyl-CoA => (3R,6Z,9Z,12Z,15Z,18Z)-3-Hydroxytetracosapentaenoyl-CoA. Reaction R07951. No gene is listed for this step.
Step 7: (3R,6Z,9Z,12Z,15Z,18Z)-3-Hydroxytetracosapentaenoyl-CoA => (6Z,9Z,12Z,15Z,18Z)-3-Oxotetracosapentaenoyl-CoA. Reaction R07952. No gene is listed for this step.
Step 8: (6Z,9Z,12Z,15Z,18Z)-3-Oxotetracosapentaenoyl-CoA => (4Z,7Z,10Z,13Z,16Z)-Docosapentaenoyl-CoA. (4Z,7Z,10Z,13Z,16Z)-Docosapentaenoyl-CoA + Acetyl-CoA <=> CoA + (6Z,9Z,12Z,15Z,18Z)-3-Oxotetracosapentaenoyl-CoA (R07953, EC 2.3.1.16, 2.3.1.176). Catalysed by acetyl-CoA acyltransferase 1: CC1G_06261, CC1G_12895, CC1G_13647; sterol carrier protein 2: CC1G_13192.

Molybdenum cofactor biosynthesis, GTP => molybdenum cofactor (module M00880, partly present)
Step 1: GTP <=> (8S)-3',8-Cyclo-7,8-dihydroguanosine 5'-triphosphate. GTP + S-Adenosyl-L-methionine + Reduced acceptor <=> (8S)-3',8-Cyclo-7,8-dihydroguanosine 5'-triphosphate + 5'-Deoxyadenosine + L-Methionine + Acceptor (R09394, EC 4.1.99.22). Catalysed by GTP 3',8-cyclase: CC1G_13713.
Step 2: (8S)-3',8-Cyclo-7,8-dihydroguanosine 5'-triphosphate <=> Precursor Z. Reaction R11372. No gene is listed for this step.
Step 3: Precursor Z <=> Molybdopterin. Precursor Z + 2 Thiocarboxy-[sulfur-carrier protein] <=> Molybdopterin + 2 Sulfur-carrier protein (R09395, EC 2.8.1.12). Catalysed by molybdopterin synthase catalytic subunit: CC1G_13486.
Step 4: Molybdopterin <=> Adenylated molybdopterin. ATP + Molybdopterin <=> Diphosphate + Adenylated molybdopterin (R09726, EC 2.7.7.75). Catalysed by gephyrin: CC1G_14712.
Step 5: Adenylated molybdopterin <=> Molybdoenzyme molybdenum cofactor. Adenylated molybdopterin + Molybdate <=> Molybdoenzyme molybdenum cofactor + AMP + H2O (R09735, EC 2.10.1.1). Catalysed by gephyrin: CC1G_14712.

Thiamine biosynthesis, pyridoxal-5P => TMP/thiamine/TPP (module M00898, partly present)
Step 1: Glycine + NAD+ <=> ADP-5-ethyl-4-methylthiazole-2-carboxylate. NAD+ + Glycine + [Protein]-L-cysteine <=> ADP-5-ethyl-4-methylthiazole-2-carboxylate + Nicotinamide + [Protein]-dehydroalanine + 3 H2O (R10685, EC 2.4.2.60). Catalysed by cysteine-dependent adenosine diphosphate thiazole synthase: CC1G_04976.
Step 2: ADP-5-ethyl-4-methylthiazole-2-carboxylate <=> 2-(2-Carboxy-4-methylthiazol-5-yl)ethyl phosphate. Reaction R10711. No gene is listed for this step.
Step 3: New starting compound: Pyridoxal phosphate <=> 4-Amino-2-methyl-5-(phosphooxymethyl)pyrimidine. Reaction R10686. No gene is listed for this step.
Step 4: 4-Amino-2-methyl-5-(phosphooxymethyl)pyrimidine <=> 4-Amino-5-hydroxymethyl-2-methylpyrimidine diphosphate. ATP + 4-Amino-2-methyl-5-(phosphooxymethyl)pyrimidine <=> ADP + 4-Amino-5-hydroxymethyl-2-methylpyrimidine diphosphate (R04509, EC 2.7.4.7). Catalysed by hydroxymethylpyrimidine/phosphomethylpyrimidine kinase / thiaminase: CC1G_01447.
Step 5: 4-Amino-5-hydroxymethyl-2-methylpyrimidine diphosphate + 2-(2-Carboxy-4-methylthiazol-5-yl)ethyl phosphate <=> Thiamin monophosphate. 4-Amino-5-hydroxymethyl-2-methylpyrimidine diphosphate + 2-(2-Carboxy-4-methylthiazol-5-yl)ethyl phosphate <=> Thiamin monophosphate + Diphosphate + CO2 (R10712, EC 2.5.1.3). Catalysed by thiamine-phosphate diphosphorylase / hydroxyethylthiazole kinase: CC1G_03317.
Step 6: Thiamin monophosphate <=> Thiamine. Thiamin monophosphate + H2O <=> Thiamine + Orthophosphate (R02135, EC 3.1.3.2). Catalysed by acid phosphatase: CC1G_05250; low molecular weight phosphotyrosine protein phosphatase: CC1G_01737.
Step 7: Thiamine <=> Thiamin diphosphate. Reaction R00619. No gene is listed for this step.

Tyrosine biosynthesis, chorismate => HPP => tyrosine (module M00025, partly present)
Step 1: Chorismate <=> Prephenate (R01715, EC 5.4.99.5). Catalysed by chorismate mutase: CC1G_04977.
Step 2: Prephenate <=> 3-(4-Hydroxyphenyl)pyruvate. Prephenate + NADP+ <=> 3-(4-Hydroxyphenyl)pyruvate + CO2 + NADPH + H+ (R01730, EC 1.3.1.13). Catalysed by prephenate dehydrogenase (NADP+): CC1G_15508.
Step 3: 3-(4-Hydroxyphenyl)pyruvate <=> L-Tyrosine. L-Tyrosine + 2-Oxoglutarate <=> 3-(4-Hydroxyphenyl)pyruvate + L-Glutamate (R00734, EC 2.6.1.1, 2.6.1.9). Catalysed by histidinol-phosphate aminotransferase: CC1G_05314, CC1G_10890; aspartate aminotransferase, cytoplasmic: CC1G_04317; aspartate aminotransferase, mitochondrial: CC1G_06748.

Inositol phosphate metabolism, PI=> PIP2 => Ins(1,4,5)P3 => Ins(1,3,4,5)P4 (module M00130, partly present)
Step 1: 1-Phosphatidyl-D-myo-inositol <=> 1-Phosphatidyl-1D-myo-inositol 4-phosphate. ATP + 1-Phosphatidyl-D-myo-inositol <=> ADP + 1-Phosphatidyl-1D-myo-inositol 4-phosphate (R03361, EC 2.7.1.67). Catalysed by phosphatidylinositol 4-kinase A: CC1G_13883; phosphatidylinositol 4-kinase type 2: CC1G_09326; phosphatidylinositol 4-kinase B: CC1G_04234.
Step 2: 1-Phosphatidyl-1D-myo-inositol 4-phosphate <=> 1-Phosphatidyl-D-myo-inositol 4,5-bisphosphate. ATP + 1-Phosphatidyl-1D-myo-inositol 4-phosphate <=> ADP + 1-Phosphatidyl-D-myo-inositol 4,5-bisphosphate (R03469, EC 2.7.1.68). Catalysed by 1-phosphatidylinositol-4-phosphate 5-kinase: CC1G_10722.
Step 3: 1-Phosphatidyl-D-myo-inositol 4,5-bisphosphate <=> D-myo-Inositol 1,4,5-trisphosphate. 1-Phosphatidyl-D-myo-inositol 4,5-bisphosphate + H2O <=> D-myo-Inositol 1,4,5-trisphosphate + 1,2-Diacyl-sn-glycerol (R03435, EC 3.1.4.11). Catalysed by phosphatidylinositol phospholipase C, delta: CC1G_07213, CC1G_07975, CC1G_09463.
Step 4: D-myo-Inositol 1,4,5-trisphosphate <=> 1D-myo-Inositol 1,3,4,5-tetrakisphosphate. Reaction R03433. No gene is listed for this step.

Galacturonate degradation, fungi, galacturonate => glycerol (module M00630, partly present)
Step 1: D-Galacturonate <=> L-Galactonate. L-Galactonate + NADP+ <=> D-Galacturonate + NADPH + H+ (R07676, EC 1.1.1.-). Catalysed by D-galacturonate reductase: CC1G_03671. Alternatively: L-Galactonate + NAD+ <=> D-Galacturonate + NADH + H+ (R10565, EC 1.1.1.-). Catalysed by D-galacturonate reductase: CC1G_03671.
Step 2: L-Galactonate <=> 2-Dehydro-3-deoxy-L-galactonate. Reaction R10532. No gene is listed for this step.
Step 3: 2-Dehydro-3-deoxy-L-galactonate <=> L-Glyceraldehyde. Reaction R10550. No gene is listed for this step.
Step 4: L-Glyceraldehyde <=> Glycerol. L-Glyceraldehyde + NADPH + H+ <=> Glycerol + NADP+ (R10563, EC 1.1.1.372). Catalysed by L-glyceraldehyde reductase: CC1G_06822.

Triacylglycerol biosynthesis (module M00089, partly present)
Step 1: sn-Glycerol 3-phosphate <=> 1-Acyl-sn-glycerol 3-phosphate. sn-Glycerol 3-phosphate + Acyl-CoA <=> 1-Acyl-sn-glycerol 3-phosphate + CoA (R00851, EC 2.3.1.15). Catalysed by glycerol-3-phosphate O-acyltransferase / dihydroxyacetone phosphate acyltransferase: CC1G_01994, CC1G_04274, CC1G_07278.
Step 2: 1-Acyl-sn-glycerol 3-phosphate <=> Phosphatidate. Phosphatidate + CoA <=> 1-Acyl-sn-glycerol 3-phosphate + Acyl-CoA (R02241, EC 2.3.1.51). Catalysed by lysophosphatidate acyltransferase: CC1G_01408; lysophospholipid acyltransferase: CC1G_08205.
Step 3: Phosphatidate <=> 1,2-Diacyl-sn-glycerol. Phosphatidate + H2O <=> 1,2-Diacyl-sn-glycerol + Orthophosphate (R02239, EC 3.1.3.4). Catalysed by phosphatidate phosphatase LPIN: CC1G_01386.
Step 4: 1,2-Diacyl-sn-glycerol <=> Triacylglycerol. Reaction R02251. No gene is listed for this step.

Betaine degradation, bacteria, betaine => pyruvate (module M00975, partly present)
Step 1: Betaine <=> N,N-Dimethylglycine. Reaction R13016. No gene is listed for this step.
Step 2: N,N-Dimethylglycine <=> Sarcosine. Reaction R01564 or R01565 or R13028. No gene is listed for this step.
Step 3: Sarcosine <=> Glycine. Sarcosine + H2O + Oxygen <=> Glycine + Formaldehyde + Hydrogen peroxide (R00610, EC 1.5.3.1). Catalysed by sarcosine oxidase / L-pipecolate oxidase: CC1G_14162.
Step 4: Glycine <=> L-Serine. Reaction R00945 (CC1G_10328), as in step 1 of module M00141.
Step 5: L-Serine <=> Pyruvate. L-Serine <=> Pyruvate + Ammonia (R00220, EC 4.3.1.17, 4.3.1.19). Catalysed by threonine dehydratase: CC1G_06863; L-serine/L-threonine ammonia-lyase: CC1G_03788.

Guanine ribonucleotide degradation, GMP => Urate (module M00959, partly present)
Step 1: GMP <=> Guanosine. GMP + H2O <=> Guanosine + Orthophosphate (R01227, EC 3.1.3.5). Catalysed by 5'-nucleotidase: CC1G_05151, CC1G_09018.
Step 2: Guanosine <=> Guanine. Guanosine + Orthophosphate <=> Guanine + alpha-D-Ribose 1-phosphate (R02147, EC 2.4.2.1). Catalysed by purine-nucleoside phosphorylase: CC1G_09831.
Step 3: Guanine <=> Xanthine. Guanine + H2O <=> Xanthine + Ammonia (R01676, EC 3.5.4.3). Catalysed by guanine deaminase: CC1G_01018.
Step 4: Xanthine <=> Urate. Reaction R02103 or R02107. No gene is listed for this step.

GPI-anchor remodeling (module M00983, partly present)
Step 1: C22970 <=> C22971. C22970 + H2O <=> C22971 + Hexadecanoic acid (R13398, EC 3.-.-.-). Catalysed by GPI inositol-deacylase: CC1G_14687.
Step 2: C22971 <=> C22963. C22971 + H2O <=> C22963 + Ethanolamine phosphate (R13399, EC 3.1.-.-). Catalysed by ethanolamine phosphate phosphodiesterase: CC1G_01958, CC1G_01972.
Step 3: C22963 <=> C22964. C22963 + H2O <=> C22964 + Unsaturated fatty acid (R13394, EC 3.1.1.-). Catalysed by post-GPI attachment to proteins factor 3: CC1G_06057.
Step 4: C22964 <=> C22965. Reaction R13396. No gene is listed for this step.

Serine biosynthesis, glycerate-3P => serine (module M00020, partly present)
Step 1: 3-Phospho-D-glycerate <=> 3-Phosphonooxypyruvate. 3-Phospho-D-glycerate + NAD+ <=> 3-Phosphonooxypyruvate + NADH + H+ (R01513, EC 1.1.1.95). Catalysed by D-3-phosphoglycerate dehydrogenase / 2-oxoglutarate reductase: CC1G_10537.
Step 2: 3-Phosphonooxypyruvate <=> O-Phospho-L-serine. O-Phospho-L-serine + 2-Oxoglutarate <=> 3-Phosphonooxypyruvate + L-Glutamate (R04173, EC 2.6.1.52). Catalysed by phosphoserine aminotransferase: CC1G_11497.
Step 3: O-Phospho-L-serine <=> L-Serine. Reaction R00582. No gene is listed for this step.

Inositol phosphate metabolism, Ins(1,3,4)P3 => phytate (module M00132, partly present)
Step 1: 1D-myo-Inositol 1,3,4-trisphosphate <=> 1D-myo-Inositol 1,3,4,6-tetrakisphosphate. Reaction R03429. No gene is listed for this step.
Step 2: 1D-myo-Inositol 1,3,4,6-tetrakisphosphate <=> 1D-myo-Inositol 1,3,4,5,6-pentakisphosphate. ATP + 1D-myo-Inositol 1,3,4,6-tetrakisphosphate <=> ADP + 1D-myo-Inositol 1,3,4,5,6-pentakisphosphate (R03478, EC 2.7.1.140). Catalysed by inositol-polyphosphate multikinase: CC1G_06147.
Step 3: 1D-myo-Inositol 1,3,4,5,6-pentakisphosphate <=> Phytic acid. Phytic acid + ADP <=> 1D-myo-Inositol 1,3,4,5,6-pentakisphosphate + ATP (R05202, EC 2.7.1.158). Catalysed by inositol-pentakisphosphate 2-kinase: CC1G_01088.

Catecholamine biosynthesis, tyrosine => dopamine => noradrenaline => adrenaline (module M00042, partly present)
Step 1: L-Tyrosine <=> 3,4-Dihydroxy-L-phenylalanine. L-Tyrosine + Oxygen <=> 3,4-Dihydroxy-L-phenylalanine + H2O (R00731, EC 1.14.18.1). Catalysed by tyrosinase: CC1G_00591, CC1G_00628, CC1G_00642, CC1G_02471, CC1G_02744, CC1G_02758, CC1G_05029, CC1G_05599, CC1G_05636, CC1G_06016, CC1G_06017, CC1G_08048, CC1G_09596, CC1G_09997, CC1G_10006, CC1G_10470, CC1G_10864, CC1G_14163.
Step 2: 3,4-Dihydroxy-L-phenylalanine <=> Dopamine. 3,4-Dihydroxy-L-phenylalanine <=> Dopamine + CO2 (R02080, EC 4.1.1.28). Catalysed by aromatic-L-amino-acid/L-tryptophan decarboxylase: CC1G_02020.
Step 3: Dopamine <=> L-Noradrenaline. Reaction R02535. No gene is listed for this step.
Step 4: L-Noradrenaline <=> L-Adrenaline. Reaction R02533. No gene is listed for this step.

Glutathione biosynthesis, glutamate => glutathione (module M00118, partly present)
Step 1: L-Glutamate <=> gamma-L-Glutamyl-L-cysteine. ATP + L-Glutamate + L-Cysteine <=> ADP + Orthophosphate + gamma-L-Glutamyl-L-cysteine (R00894, EC 6.3.2.2). Catalysed by glutamate---cysteine ligase catalytic subunit: CC1G_01941.
Step 2: gamma-L-Glutamyl-L-cysteine <=> Glutathione. ATP + gamma-L-Glutamyl-L-cysteine + Glycine <=> ADP + Orthophosphate + Glutathione (R00497, EC 6.3.2.3). Catalysed by glutathione synthase: CC1G_04993.

Phosphatidylcholine (PC) biosynthesis, choline => PC (module M00090, partly present)
Step 1: Choline <=> Choline phosphate. ATP + Choline <=> ADP + Choline phosphate (R01021, EC 2.7.1.32). Catalysed by choline kinase: CC1G_04403.
Step 2: Choline phosphate <=> CDP-choline. CTP + Choline phosphate <=> Diphosphate + CDP-choline (R01890, EC 2.7.7.15). Catalysed by choline-phosphate cytidylyltransferase: CC1G_00938, CC1G_09704.
Step 3: CDP-choline <=> Phosphatidylcholine. Reaction R01321. No gene is listed for this step.

Further reactions
(25R)-3alpha,7alpha,12alpha-Trihydroxy-5beta-cholestan-26-oyl-CoA <=> (25S)-3alpha,7alpha,12alpha-Trihydroxy-5beta-cholestan-26-oyl-CoA (R08734, EC 5.1.99.4). Catalysed by alpha-methylacyl-CoA racemase: CC1G_06407.
3alpha,7alpha,12alpha-Trihydroxy-5beta-24-oxocholestanoyl-CoA <=> Choloyl-CoA. Propanoyl-CoA + Choloyl-CoA <=> CoA + 3alpha,7alpha,12alpha-Trihydroxy-5beta-24-oxocholestanoyl-CoA (R03719, EC 2.3.1.176). Catalysed by sterol carrier protein 2: CC1G_13192.
(25R)-3alpha,7alpha-Dihydroxy-5beta-cholestanoyl-CoA <=> (25S)-3alpha,7alpha-Dihydroxy-5beta-cholestanoyl-CoA (R08739, EC 5.1.99.4). Catalysed by alpha-methylacyl-CoA racemase: CC1G_06407.
3alpha,7alpha-Dihydroxy-5beta-24-oxocholestanoyl-CoA <=> Chenodeoxycholoyl-CoA. Propanoyl-CoA + Chenodeoxycholoyl-CoA <=> CoA + 3alpha,7alpha-Dihydroxy-5beta-24-oxocholestanoyl-CoA (R04811, EC 2.3.1.176). Catalysed by sterol carrier protein 2: CC1G_13192.
trans-Hex-2-enoyl-CoA <=> Hexanoyl-CoA. trans-Hex-2-enoyl-CoA + NADPH + H+ <=> Hexanoyl-CoA + NADP+ (R06985, EC 1.3.1.38). Catalysed by mitochondrial enoyl-[acyl-carrier protein] reductase / trans-2-enoyl-CoA reductase: CC1G_14862.
trans-Oct-2-enoyl-CoA <=> Octanoyl-CoA. Octanoyl-CoA + NADP+ <=> trans-Oct-2-enoyl-CoA + NADPH + H+ (R03776, EC 1.3.1.38). Catalysed by mitochondrial enoyl-[acyl-carrier protein] reductase / trans-2-enoyl-CoA reductase: CC1G_14862.
trans-Dec-2-enoyl-CoA <=> Decanoyl-CoA. Decanoyl-CoA + NADP+ <=> trans-Dec-2-enoyl-CoA + NADPH + H+ (R04753, EC 1.3.1.38). Catalysed by mitochondrial enoyl-[acyl-carrier protein] reductase / trans-2-enoyl-CoA reductase: CC1G_14862.
2-trans-Dodecenoyl-CoA <=> Lauroyl-CoA. Lauroyl-CoA + NADP+ <=> 2-trans-Dodecenoyl-CoA + NADPH + H+ (R03856, EC 1.3.1.38). Catalysed by mitochondrial enoyl-[acyl-carrier protein] reductase / trans-2-enoyl-CoA reductase: CC1G_14862.
trans-Tetradec-2-enoyl-CoA <=> Tetradecanoyl-CoA. Tetradecanoyl-CoA + NADP+ <=> trans-Tetradec-2-enoyl-CoA + NADPH + H+ (R03989, EC 1.3.1.38). Catalysed by mitochondrial enoyl-[acyl-carrier protein] reductase / trans-2-enoyl-CoA reductase: CC1G_14862.
trans-Hexadec-2-enoyl-CoA <=> Palmitoyl-CoA. Palmitoyl-CoA + NADP+ <=> trans-Hexadec-2-enoyl-CoA + NADPH + H+ (R01278, EC 1.3.1.38). Catalysed by mitochondrial enoyl-[acyl-carrier protein] reductase / trans-2-enoyl-CoA reductase: CC1G_14862.
Cycloartenol <=> 24-Methylidenecycloartanol. Cycloartenol + S-Adenosyl-L-methionine <=> 24-Methylidenecycloartanol + S-Adenosyl-L-homocysteine (R07481, EC 2.1.1.41). Catalysed by sterol 24-C-methyltransferase: CC1G_05622, CC1G_06149, CC1G_07728.
Obtusifoliol <=> 4alpha-Methyl-5alpha-ergosta-8,14,24(28)-trien-3beta-ol. Obtusifoliol + 3 [Reduced NADPH---hemoprotein reductase] + 3 Oxygen <=> 4alpha-Methyl-5alpha-ergosta-8,14,24(28)-trien-3beta-ol + Formate + 3 [Oxidized NADPH---hemoprotein reductase] + 4 H2O (R05731, EC 1.14.14.154). Catalysed by sterol 14alpha-demethylase: CC1G_07605, CC1G_08364.
4alpha-Methyl-5alpha-ergosta-8,14,24(28)-trien-3beta-ol <=> 4alpha-Methylfecosterol. 4alpha-Methyl-5alpha-ergosta-8,14,24(28)-trien-3beta-ol + NADPH + H+ <=> 4alpha-Methylfecosterol + NADP+ (R07483, EC 1.3.1.70). Catalysed by Delta14-sterol reductase: CC1G_05509, CC1G_10937.
Delta7-Avenasterol <=> 5-Dehydroavenasterol. Delta7-Avenasterol + 2 Ferrocytochrome b5 + Oxygen + 2 H+ <=> 5-Dehydroavenasterol + 2 Ferricytochrome b5 + 2 H2O (R07486, EC 1.14.19.20). Catalysed by Delta7-sterol 5-desaturase: CC1G_12572.
Acetyl-CoA <=> Malonyl-CoA. ATP + Acetyl-CoA + HCO3- <=> ADP + Orthophosphate + Malonyl-CoA (R00742, EC 6.4.1.2). Catalysed by acetyl-CoA carboxylase / biotin carboxylase 1: CC1G_14835.
3-Oxopropanoate <=> 3-Hydroxypropanoate. 3-Hydroxypropanoate + NADP+ <=> 3-Oxopropanoate + NADPH + H+ (R09289, EC 1.1.1.-). Catalysed by 3-hydroxy acid dehydrogenase / malonic semialdehyde reductase: CC1G_04263.
(3S)-Citramalyl-CoA <=> Acetyl-CoA + Pyruvate (R00237, EC 4.1.3.25). Catalysed by (S)-citramalyl-CoA lyase: CC1G_02979.
Lathosterol <=> 7-Dehydrocholesterol. Lathosterol + 2 Ferrocytochrome b5 + Oxygen + 2 H+ <=> 7-Dehydrocholesterol + 2 Ferricytochrome b5 + 2 H2O (R07215, EC 1.14.19.20). Catalysed by Delta7-sterol 5-desaturase: CC1G_12572.
OPC8-CoA <=> trans-2-Enoyl-OPC8-CoA. OPC8-CoA + FAD <=> trans-2-Enoyl-OPC8-CoA + FADH2 (R07888, EC 1.3.3.6). Catalysed by acyl-CoA oxidase: CC1G_06470, CC1G_15249.
3-Oxo-OPC8-CoA <=> OPC6-CoA. OPC6-CoA + Acetyl-CoA <=> CoA + 3-Oxo-OPC8-CoA (R07891, EC 2.3.1.16). Catalysed by acetyl-CoA acyltransferase 1: CC1G_06261, CC1G_12895, CC1G_13647.
OPC6-CoA <=> trans-2-Enoyl-OPC6-CoA. OPC6-CoA + FAD <=> trans-2-Enoyl-OPC6-CoA + FADH2 (R07892, EC 1.3.3.6). Catalysed by acyl-CoA oxidase: CC1G_06470, CC1G_15249.
3-Oxo-OPC6-CoA <=> OPC4-CoA. OPC4-CoA + Acetyl-CoA <=> CoA + 3-Oxo-OPC6-CoA (R07895, EC 2.3.1.16). Catalysed by acetyl-CoA acyltransferase 1: CC1G_06261, CC1G_12895, CC1G_13647.
OPC4-CoA <=> trans-2-Enoyl-OPC4-CoA. OPC4-CoA + FAD <=> trans-2-Enoyl-OPC4-CoA + FADH2 (R07896, EC 1.3.3.6). Catalysed by acyl-CoA oxidase: CC1G_06470, CC1G_15249.
3-Oxo-OPC4-CoA <=> (+)-7-Isojasmonic acid CoA. (+)-7-Isojasmonic acid CoA + Acetyl-CoA <=> CoA + 3-Oxo-OPC4-CoA (R07899, EC 2.3.1.16). Catalysed by acetyl-CoA acyltransferase 1: CC1G_06261, CC1G_12895, CC1G_13647.
L-Phenylalanine <=> trans-Cinnamate. L-Phenylalanine <=> trans-Cinnamate + Ammonia (R00697, EC 4.3.1.24). Catalysed by phenylalanine ammonia-lyase: CC1G_06838, CC1G_14161.
4-Coumarate <=> p-Coumaroyl-CoA. ATP + 4-Coumarate + CoA <=> AMP + Diphosphate + p-Coumaroyl-CoA (R01616, EC 6.2.1.12). Catalysed by 4-coumarate--CoA ligase: CC1G_01774, CC1G_05018, CC1G_05019, CC1G_05054, CC1G_12582, CC1G_13699.
Pyruvate <=> Oxaloacetate. ATP + Pyruvate + HCO3- <=> ADP + Orthophosphate + Oxaloacetate (R00344, EC 6.4.1.1). Catalysed by pyruvate carboxylase: CC1G_05664.
Citrate <=> Acetyl-CoA. ATP + Citrate + CoA <=> ADP + Orthophosphate + Acetyl-CoA + Oxaloacetate (R00352, EC 2.3.3.8). Catalysed by ATP citrate (pro-S)-lyase: CC1G_09654.
2-Oxoglutarate <=> L-Glutamate. L-Glutamate + NADP+ + H2O <=> 2-Oxoglutarate + Ammonia + NADPH + H+ (R00248, EC 1.4.1.4). Catalysed by glutamate dehydrogenase (NADP+): CC1G_05483.
D-Erythrose 4-phosphate + Glycerone phosphate <=> Sedoheptulose 1,7-bisphosphate. Sedoheptulose 1,7-bisphosphate <=> Glycerone phosphate + D-Erythrose 4-phosphate (R01829, EC 4.1.2.13). Catalysed by fructose-bisphosphate aldolase, class II: CC1G_06383, CC1G_06653.
Dolichyl phosphate D-mannose + [Protein]-L-serine <=> (Man)1 (Ser/Thr)1. Dolichyl phosphate D-mannose + [Protein]-L-serine <=> Dolichyl phosphate + G13027 (R07620, EC 2.4.1.109). Catalysed by dolichyl-phosphate-mannose-protein mannosyltransferase: CC1G_00834, CC1G_06647, CC1G_08308.
5-Oxopentanoate <=> Glutarate. 5-Oxopentanoate + NAD+ + H2O <=> Glutarate + NADH + H+ (R02401, EC 1.2.1.20). Catalysed by succinate-semialdehyde dehydrogenase / glutarate-semialdehyde dehydrogenase: CC1G_01449.
L-Glutamate <=> L-Glutamyl-tRNA(Glu). tRNA(Glu) + L-Glutamate + ATP <=> L-Glutamyl-tRNA(Glu) + Diphosphate + AMP (R05578, EC 6.1.1.17). Catalysed by glutamyl-tRNA synthetase: CC1G_01078, CC1G_02878.
3-Ketoglutaryl-[acp] methyl ester <=> 3-Hydroxyglutaryl-[acp] methyl ester. 3-Ketoglutaryl-[acp] methyl ester + NADPH + H+ <=> 3-Hydroxyglutaryl-[acp] methyl ester + NADP+ (R10116, EC 1.1.1.100). Catalysed by 3-oxoacyl-[acyl-carrier protein] reductase: CC1G_12152, CC1G_13586.
3-Ketopimeloyl-[acp] methyl ester <=> 3-Hydroxypimeloyl-[acp] methyl ester. 3-Ketopimeloyl-[acp] methyl ester + NADPH + H+ <=> 3-Hydroxypimeloyl-[acp] methyl ester + NADP+ (R10120, EC 1.1.1.100). Catalysed by 3-oxoacyl-[acyl-carrier protein] reductase: CC1G_12152, CC1G_13586.
Uridine <=> alpha-D-Ribose 1-phosphate. Uridine + Orthophosphate <=> Uracil + alpha-D-Ribose 1-phosphate (R01876, EC 2.4.2.3). Catalysed by uridine phosphorylase: CC1G_05833.
GTP <=> 2,5-Diamino-6-(5-phospho-D-ribosylamino)pyrimidin-4(3H)-one. GTP + 4 H2O <=> Formate + 2,5-Diamino-6-(5-phospho-D-ribosylamino)pyrimidin-4(3H)-one + 2 Orthophosphate (R00425, EC 3.5.4.25). Catalysed by GTP cyclohydrolase II: CC1G_00191.
5-Amino-6-(1-D-ribitylamino)uracil + L-3,4-Dihydroxybutan-2-one 4-phosphate <=> 6,7-Dimethyl-8-(D-ribityl)lumazine. 5-Amino-6-(1-D-ribitylamino)uracil + L-3,4-Dihydroxybutan-2-one 4-phosphate <=> 6,7-Dimethyl-8-(D-ribityl)lumazine + 2 H2O + Orthophosphate (R04457, EC 2.5.1.78). Catalysed by 6,7-dimethyl-8-ribityllumazine synthase: CC1G_01137.
Riboflavin <=> FMN. ATP + Riboflavin <=> ADP + FMN (R00549, EC 2.7.1.26). Catalysed by riboflavin kinase: CC1G_00075.
5-Methoxy-2-methyl-3-(all-trans-polyprenyl)benzene-1,4-diol <=> 3-Demethylubiquinol. 5-Methoxy-2-methyl-3-(all-trans-polyprenyl)benzene-1,4-diol + Reduced acceptor + Oxygen <=> 3-Demethylubiquinol + Acceptor + H2O (R12067, EC 1.14.99.60). Catalysed by 3-demethoxyubiquinol 3-hydroxylase: CC1G_03799.
Xylitol <=> D-Xylulose. Xylitol + NAD+ <=> D-Xylulose + NADH + H+ (R01896, EC 1.1.1.14, 1.1.1.9). Catalysed by L-iditol 2-dehydrogenase: CC1G_07722; D-xylulose reductase: CC1G_00399.
D-Xylulose <=> D-Xylulose 5-phosphate. ATP + D-Xylulose <=> ADP + D-Xylulose 5-phosphate (R01639, EC 2.7.1.17). Catalysed by xylulokinase: CC1G_00901, CC1G_07965.
5-Carboxy-2-pentenoyl-CoA <=> (3S)-3-Hydroxyadipyl-CoA. 5-Carboxy-2-pentenoyl-CoA + H2O <=> (3S)-3-Hydroxyadipyl-CoA (R06942, EC 4.2.1.17). Catalysed by enoyl-CoA hydratase: CC1G_02051.
(3S)-3-Hydroxyadipyl-CoA <=> 3-Oxoadipyl-CoA. (3S)-3-Hydroxyadipyl-CoA + NAD+ <=> 3-Oxoadipyl-CoA + NADH + H+ (R06941, EC 1.1.1.157). Catalysed by 3-hydroxybutyryl-CoA dehydrogenase: CC1G_04473.
2,5-Diamino-6-(5-phospho-D-ribosylamino)pyrimidin-4(3H)-one <=> 2,5-Diamino-6-(5-phospho-D-ribitylamino)pyrimidin-4(3H)-one. 2,5-Diamino-6-(5-phospho-D-ribosylamino)pyrimidin-4(3H)-one + NADH + H+ <=> 2,5-Diamino-6-(5-phospho-D-ribitylamino)pyrimidin-4(3H)-one + NAD+ (R09375, EC 1.1.1.302). Catalysed by 2,5-diamino-6-(ribosylamino)-4(3H)-pyrimidinone 5'-phosphate reductase: CC1G_01877.
2-Methylcitrate <=> (Z)-But-2-ene-1,2,3-tricarboxylate. 2-Methylcitrate <=> (Z)-But-2-ene-1,2,3-tricarboxylate + H2O (R04424, EC 4.2.1.79). Catalysed by 2-methylcitrate dehydratase: CC1G_09323.
(2S,3R)-3-Hydroxybutane-1,2,3-tricarboxylate <=> Succinate. (2S,3R)-3-Hydroxybutane-1,2,3-tricarboxylate <=> Pyruvate + Succinate (R00409, EC 4.1.3.30). Catalysed by isocitrate/methylisocitrate lyase: CC1G_06620, CC1G_07122.
D-Fructose 6-phosphate <=> D-Mannose 6-phosphate. D-Mannose 6-phosphate <=> D-Fructose 6-phosphate (R00772, EC 5.3.1.8). Catalysed by mannose-6-phosphate isomerase: CC1G_10440.
Oxaloacetate <=> L-Aspartate. L-Aspartate + 2-Oxoglutarate <=> Oxaloacetate + L-Glutamate (R00355, EC 2.6.1.1). Catalysed by aspartate aminotransferase, cytoplasmic: CC1G_04317; aspartate aminotransferase, mitochondrial: CC1G_06748.
Pyruvate <=> L-Alanine. L-Alanine + 2-Oxoglutarate <=> Pyruvate + L-Glutamate (R00258, EC 2.6.1.2). Catalysed by alanine transaminase: CC1G_08664.
Acetate <=> Acetyl phosphate. ATP + Acetate <=> ADP + Acetyl phosphate (R00315, EC 2.7.2.1). Catalysed by acetate kinase: CC1G_10939.
Acetate <=> Acetyl-CoA. ATP + Acetate + CoA <=> AMP + Diphosphate + Acetyl-CoA (R00235, EC 6.2.1.1). Catalysed by acetyl-CoA synthetase: CC1G_09467.
2-Oxo-3-hydroxy-4-phosphobutanoate <=> O-Phospho-4-hydroxy-L-threonine. O-Phospho-4-hydroxy-L-threonine + 2-Oxoglutarate <=> 2-Oxo-3-hydroxy-4-phosphobutanoate + L-Glutamate (R05085, EC 2.6.1.52). Catalysed by phosphoserine aminotransferase: CC1G_11497.
Pyridoxine phosphate <=> Pyridoxal phosphate. Pyridoxine phosphate + Oxygen <=> Hydrogen peroxide + Pyridoxal phosphate (R00278, EC 1.4.3.5). Catalysed by pyridoxamine 5'-phosphate oxidase: CC1G_00643.
L-Tryptophan <=> Tryptamine. L-Tryptophan <=> Tryptamine + CO2 (R00685, EC 4.1.1.105, 4.1.1.28). Catalysed by aromatic-L-amino-acid/L-tryptophan decarboxylase: CC1G_02020.
2-trans,6-trans-Farnesal <=> Farnesoic acid. 2-trans,6-trans-Farnesal + NAD+ + H2O <=> Farnesoic acid + NADH + H+ (R08146, EC 1.2.1.3). Catalysed by aldehyde dehydrogenase (NAD+): CC1G_04119, CC1G_05802, CC1G_05826, CC1G_05987, CC1G_07703, CC1G_14615.
L-Threonine <=> 2-Oxobutanoate. L-Threonine <=> 2-Oxobutanoate + Ammonia (R00996, EC 4.3.1.19). Catalysed by threonine dehydratase: CC1G_06863; L-serine/L-threonine ammonia-lyase: CC1G_03788.
(Gal)1 (GlcNAc)2 (S)1 <=> (Gal)1 (GlcNAc)1 (S)1. G13074 + H2O <=> G01391 + N-Acetyl-D-glucosamine (R07809, EC 3.2.1.52). Catalysed by hexosaminidase: CC1G_03420, CC1G_03425.
(Gal)1 (GlcNAc)2 (S)2 <=> (Gal)1 (GlcNAc)1 (S)1. G13073 + H2O <=> G01391 + N-Acetyl-D-glucosamine 6-sulfate (R07810, EC 3.2.1.52). Catalysed by hexosaminidase: CC1G_03420, CC1G_03425.
L-Cystathionine <=> L-Cysteine. L-Cystathionine + H2O <=> L-Cysteine + Ammonia + 2-Oxobutanoate (R01001, EC 4.4.1.1). Catalysed by cystathionine gamma-lyase: CC1G_02572.
L-Tyrosine <=> Tyramine. L-Tyrosine <=> Tyramine + CO2 (R00736, EC 4.1.1.28). Catalysed by aromatic-L-amino-acid/L-tryptophan decarboxylase: CC1G_02020.
Ammonia <=> L-Glutamine. ATP + L-Glutamate + Ammonia <=> ADP + Orthophosphate + L-Glutamine (R00253, EC 6.3.1.2). Catalysed by glutamine synthetase: CC1G_00362, CC1G_12298.
(2R)-3-Sulfolactate <=> 3-Sulfopyruvate. (2R)-3-Sulfolactate + NAD+ <=> 3-Sulfopyruvate + NADH + H+ (R07136, EC 1.1.1.37). Catalysed by malate dehydrogenase: CC1G_06656, CC1G_09115.
Homogentisate <=> 4-Maleylacetoacetate. Homogentisate + Oxygen <=> 4-Maleylacetoacetate (R02519, EC 1.13.11.5). Catalysed by homogentisate 1,2-dioxygenase: CC1G_06174.
3-Aminopropanal <=> beta-Alanine. 3-Aminopropanal + NAD+ + H2O <=> beta-Alanine + NADH + H+ (R00904, EC 1.2.1.3). Catalysed by aldehyde dehydrogenase (NAD+): CC1G_04119, CC1G_05802, CC1G_05826, CC1G_05987, CC1G_07703, CC1G_14615; aldehyde dehydrogenase family 7 member A1: CC1G_06909.
8-Amino-7-(carboxyamino)nonanoate <=> Dethiobiotin. 8-Amino-7-(carboxyamino)nonanoate + ATP <=> Dethiobiotin + ADP + Orthophosphate (R12934, EC 6.3.3.3). Catalysed by bifunctional dethiobiotin synthetase / spermidine---8-amino-7-oxononanoate transaminase: CC1G_06303.
N-Acetyl-alpha-D-galactosamine 1-phosphate <=> UDP-N-acetyl-D-galactosamine. UTP + N-Acetyl-alpha-D-galactosamine 1-phosphate <=> Diphosphate + UDP-N-acetyl-D-galactosamine (R10183, EC 2.7.7.83). Catalysed by UDP-N-acetylglucosamine/UDP-N-acetylgalactosamine diphosphorylase: CC1G_06565.
1D-myo-Inositol 3-phosphate <=> myo-Inositol. 1D-myo-Inositol 3-phosphate + H2O <=> myo-Inositol + Orthophosphate (R01187, EC 3.1.3.25). Catalysed by myo-inositol-1(or 4)-monophosphatase: CC1G_00620.
Glycerone <=> Glycerone phosphate. ATP + Glycerone <=> ADP + Glycerone phosphate (R01011, EC 2.7.1.29). Catalysed by triose/dihydroxyacetone kinase / FAD-AMP lyase (cyclizing): CC1G_00858.
N4-Acetylaminobutanal <=> 4-Acetamidobutanoate. N4-Acetylaminobutanal + NAD+ + H2O <=> 4-Acetamidobutanoate + NADH + H+ (R05050, EC 1.2.1.3). Catalysed by aldehyde dehydrogenase (NAD+): CC1G_04119, CC1G_05802, CC1G_05826, CC1G_05987, CC1G_07703, CC1G_14615; aldehyde dehydrogenase family 7 member A1: CC1G_06909.
5-Hydroxy-L-tryptophan <=> Serotonin. 5-Hydroxy-L-tryptophan <=> Serotonin + CO2 (R02701, EC 4.1.1.28). Catalysed by aromatic-L-amino-acid/L-tryptophan decarboxylase: CC1G_02020.
(S)-Malate <=> Pyruvate + CO2. (S)-Malate + NADP+ <=> Pyruvate + CO2 + NADPH + H+ (R00216, EC 1.1.1.40). Catalysed by malate dehydrogenase (oxaloacetate-decarboxylating)(NADP+): CC1G_07119, CC1G_07719.
D-erythro-3-Methylmalate <=> 2-Oxobutanoate. 2-Oxobutanoate + CO2 + NADH + H+ <=> D-erythro-3-Methylmalate + NAD+ (R00994, EC 1.1.1.85). Catalysed by 3-isopropylmalate dehydrogenase: CC1G_01358.
